AGORA2 Lachnospiraceae bacterium 1 4 56FAA: Respiration
Organism: Lachnospiraceae bacterium 1 4 56FAA
4 reactions and 2 genes.
Reactions are grouped by the subsystem they have in other AGORA2 strains.

- ADP [cytoplasm] + 4 H+ [extracellular] + phosphate [cytoplasm] => ATP [cytoplasm] + H2O [cytoplasm] + 3 H+ [cytoplasm]. ATP synthase (four protons for one ATP) (EC 3.6.3.14), encoded by unknown genes and HMPREF0988_RS10945 and unknown genes. MetaNetX MNXR81785.
- H+ + Menaquinone 8 + NADH => Menaquinol 8 + NAD+ in the cytoplasm. NADH dehydrogenase (menaquinone-8 & 0 protons) (EC 1.6.5.3), encoded by HMPREF0988_RS15035. MetaNetX MNXR83428.
- H+ + NADH + Ubiquinone-8 => NAD+ + Ubiquinol-8 in the cytoplasm. NADH dehydrogenase (ubiquinone-8 ) (EC 1.6.5.3), encoded by HMPREF0988_RS15035. MetaNetX MNXR83430.
- 2-Demethylmenaquinone 8 + H+ + NADH => 2-Demethylmenaquinol 8 + NAD+ in the cytoplasm. NADH dehydrogenase (demethylmenaquinone-8 & 0 protons) (EC 1.6.5.3), encoded by HMPREF0988_RS15035. MetaNetX MNXR26765.